seed:Fermentations/ Lactate/Xylulose5P to Ethanol and Glyceraldehyde3P in Pseudomonas putida KT2440
Subsystem of Pseudomonas putida KT2440 (brsynth/rptools), a genome-scale metabolic model of Pseudomonas putida KT2440. It holds 5 reactions and 4 genes.

1. R259D89AB, EC 1.1.1.28
   H(+) + NADH + pyruvate ⇌ (R)-lactate + NAD(+)  (cytoplasm)
   Genes: Q88MC4_PSEPK
   Rhea 16369, 16370; KEGG R00704; MetaNetX MNXR101037

2. R60B0BE3, EC 1.2.1.10
   CoA + acetaldehyde + NAD(+) ⇌ H(+) + NADH + acetyl-CoA  (cytoplasm)
   Genes: pWW0_093
   Rhea 23288, 23289; KEGG R00228; MetaNetX MNXR95210

3. REA1C9317, EC 2.3.1.8
   CoA + acetyl phosphate ⇌ acetyl-CoA + phosphate  (cytoplasm)
   Genes: PTA_PSEPK
   Rhea 19521, 19522; KEGG R00230; MetaNetX MNXR103319

4. R3E60B554, EC 2.7.2.1, 2.7.2.15
   acetate + ATP ⇌ acetyl phosphate + ADP  (cytoplasm)
   Rhea 11352, 11353; KEGG R00315; MetaNetX MNXR95269

5. R7440BED0, EC 1.1.1.1, 1.1.1.71
   H(+) + NADH + acetaldehyde → ethanol + NAD(+)  (cytoplasm)
   Genes: Q88G86_PSEPK
   Rhea 25290, 25291; KEGG R00754; MetaNetX MNXR95725

Genes: Q88MC4_PSEPK, pWW0_093, Q88G86_PSEPK, PTA_PSEPK